A KEGG organism pathway
Organism: Pararhodospirillum photometricum (Prokaryotes > Bacteria > Alphaproteobacteria > Pararhodospirillum)
Genes are placed on KEGG's reference pathway by orthology. The organism may not use every step.
Only part of this genome's gene assignments is listed here. (part 2 of 2)

Further reactions
- Acetylene <=> Ethylene. Acetylene + Reduced ferredoxin + 2 H+ + ATP + H2O <=> Ethylene + Oxidized ferredoxin + ADP + Orthophosphate (R05496, EC 1.18.6.1). Catalysed by nitrogenase delta subunit: RSPPHO_00488; nitrogenase molybdenum-iron protein alpha chain: RSPPHO_00489, RSPPHO_02583, RSPPHO_03137; nitrogenase molybdenum-iron protein beta chain: RSPPHO_00487, RSPPHO_02582, RSPPHO_03136.
- Glycolate <=> Glyoxylate. Glycolate + NAD+ <=> Glyoxylate + NADH + H+ (R00717, EC 1.1.1.26). Catalysed by glyoxylate reductase: RSPPHO_00781.
- Succinate <=> Succinyl-CoA. Succinyl-CoA + Acetate <=> Acetyl-CoA + Succinate (R10343, EC 2.8.3.18). Catalysed by succinyl-CoA:acetate CoA-transferase: RSPPHO_01082.
- Pyruvate <=> Phosphoenolpyruvate. ATP + Pyruvate <=> ADP + Phosphoenolpyruvate (R00200, EC 2.7.1.40). Catalysed by pyruvate kinase: RSPPHO_01330.
- Phosphonoacetaldehyde <=> Acetaldehyde. Phosphonoacetaldehyde + H2O <=> Acetaldehyde + Orthophosphate (R00747, EC 3.11.1.1). Catalysed by phosphonoacetaldehyde hydrolase: RSPPHO_02330.
- Pyruvate <=> Acetyl-CoA. Pyruvate + CoA + NAD+ <=> Acetyl-CoA + CO2 + NADH + H+ (R00209, EC 1.2.1.104). Catalysed by pyruvate dehydrogenase E1 component subunit alpha: RSPPHO_00213; pyruvate dehydrogenase E1 component subunit beta: RSPPHO_00212; dihydrolipoyl dehydrogenase: RSPPHO_02123, RSPPHO_02150.
- Pyruvate + Succinate semialdehyde <=> 2,4-Dihydroxyhept-2-enedioate. Succinate semialdehyde + Pyruvate <=> 2,4-Dihydroxyhept-2-enedioate (R01647, EC 4.1.2.52). Catalysed by 4-hydroxy-2-oxoheptanedioate aldolase: RSPPHO_02371.
- (S)-3-Hydroxybutanoyl-CoA <=> Acetoacetyl-CoA. (S)-3-Hydroxybutanoyl-CoA + NADP+ <=> Acetoacetyl-CoA + NADPH + H+ (R01976, EC 1.1.1.157). Catalysed by 3-hydroxybutyryl-CoA dehydrogenase: RSPPHO_00646.
- Oxaloacetate <=> Phosphoenolpyruvate. GTP + Oxaloacetate <=> GDP + Phosphoenolpyruvate + CO2 (R00431, EC 4.1.1.32). Catalysed by phosphoenolpyruvate carboxykinase (GTP): RSPPHO_00347.
- Oxaloacetate <=> Phosphoenolpyruvate. ITP + Oxaloacetate <=> IDP + Phosphoenolpyruvate + CO2 (R00726, EC 4.1.1.32). Catalysed by phosphoenolpyruvate carboxykinase (GTP): RSPPHO_00347.
- L-Glutamate <=> L-Glutamine. 2 L-Glutamate + NADP+ <=> L-Glutamine + 2-Oxoglutarate + NADPH + H+ (R00114, EC 1.4.1.13). Catalysed by glutamate synthase (NADPH) large chain: RSPPHO_00467; glutamate synthase (NADPH) small chain: RSPPHO_00468.
- L-Glutamate <=> 2-Oxoglutarate. L-Glutamate + NAD+ + H2O <=> 2-Oxoglutarate + Ammonia + NADH + H+ (R00243, EC 1.4.1.2). Catalysed by glutamate dehydrogenase: RSPPHO_01426, RSPPHO_01427.
- 2-Oxoglutarate <=> Succinyl-CoA. 2-Oxoglutarate + CoA + NAD+ <=> Succinyl-CoA + CO2 + NADH + H+ (R08549, EC 1.2.1.105). Catalysed by 2-oxoglutarate dehydrogenase E1 component: RSPPHO_01888; dihydrolipoyl dehydrogenase: RSPPHO_02123, RSPPHO_02150; 2-oxoglutarate dehydrogenase E2 component (dihydrolipoamide succinyltransferase): RSPPHO_02122.
- 4-Aminobutanoate <=> Succinate semialdehyde. 4-Aminobutanoate + Pyruvate <=> Succinate semialdehyde + L-Alanine (R10178, EC 2.6.1.96). Catalysed by 4-aminobutyrate---pyruvate transaminase: RSPPHO_01272.
- L-Glutamate <=> L-Glutamyl-tRNA(Glu). tRNA(Glu) + L-Glutamate + ATP <=> L-Glutamyl-tRNA(Glu) + Diphosphate + AMP (R05578, EC 6.1.1.17). Catalysed by glutamyl-tRNA synthetase: gltX1 (RSPPHO_00650), gltX2 (RSPPHO_01185).
- L-Glutamyl-tRNA(Glu) <=> (S)-4-Amino-5-oxopentanoate. L-Glutamyl-tRNA(Glu) + NADPH + H+ <=> (S)-4-Amino-5-oxopentanoate + tRNA(Glu) + NADP+ (R04109, EC 1.2.1.70). Catalysed by glutamyl-tRNA reductase: hemA (RSPPHO_01677).
- 5-Aminolevulinate <=> Porphobilinogen. 2 5-Aminolevulinate <=> Porphobilinogen + 2 H2O (R00036, EC 4.2.1.24). Catalysed by porphobilinogen synthase: hemB (RSPPHO_02030).
- Porphobilinogen <=> Hydroxymethylbilane. 4 Porphobilinogen + H2O <=> Hydroxymethylbilane + 4 Ammonia (R00084, EC 2.5.1.61). Catalysed by hydroxymethylbilane synthase: RSPPHO_02495.
- Hydroxymethylbilane <=> Uroporphyrinogen III. Hydroxymethylbilane <=> Uroporphyrinogen III + H2O (R03165, EC 4.2.1.75). Catalysed by uroporphyrinogen-III synthase: RSPPHO_02494.
- Uroporphyrinogen III <=> Precorrin 2. 2 S-Adenosyl-L-methionine + Uroporphyrinogen III <=> 2 S-Adenosyl-L-homocysteine + Precorrin 2 (R03194, EC 2.1.1.107). Catalysed by uroporphyrin-III C-methyltransferase / precorrin-2 dehydrogenase / sirohydrochlorin ferrochelatase: cysG (RSPPHO_00687); uroporphyrin-III C-methyltransferase: RSPPHO_00740.
- Precorrin 2 <=> Sirohydrochlorin. Precorrin 2 + NAD+ <=> Sirohydrochlorin + NADH + H+ (R03947, EC 1.3.1.76). Catalysed by uroporphyrin-III C-methyltransferase / precorrin-2 dehydrogenase / sirohydrochlorin ferrochelatase: cysG.
- 3-Phospho-D-glycerate <=> 3-Phosphonooxypyruvate. 3-Phospho-D-glycerate + NAD+ <=> 3-Phosphonooxypyruvate + NADH + H+ (R01513, EC 1.1.1.95). Catalysed by D-3-phosphoglycerate dehydrogenase / 2-oxoglutarate reductase: RSPPHO_00633, serA (RSPPHO_02023).
- D-Fructose 6-phosphate <=> D-Fructose 1,6-bisphosphate. Diphosphate + D-Fructose 6-phosphate <=> Orthophosphate + D-Fructose 1,6-bisphosphate (R00764, EC 2.7.1.90). Catalysed by ATP-dependent phosphofructokinase / diphosphate-dependent phosphofructokinase: RSPPHO_01001, RSPPHO_02411.
- D-Ribose 5-phosphate <=> 5-Phospho-alpha-D-ribose 1-diphosphate. ATP + D-Ribose 5-phosphate <=> AMP + 5-Phospho-alpha-D-ribose 1-diphosphate (R01049, EC 2.7.6.1). Catalysed by ribose-phosphate pyrophosphokinase: RSPPHO_01340.
- Glutaconyl-1-CoA <=> Crotonoyl-CoA. Glutaconyl-1-CoA <=> Crotonoyl-CoA + CO2 (R03028, EC 1.3.8.6, 7.2.4.5). Catalysed by carboxybiotin decarboxylase: RSPPHO_02675; glutaconyl-CoA/methylmalonyl-CoA decarboxylase subunit gamma: RSPPHO_02676; glutaconyl-CoA/methylmalonyl-CoA decarboxylase subunit delta: RSPPHO_02677.
- D-Lysine <=> 6-Amino-2-oxohexanoate. D-Lysine + 2-Oxo acid <=> 6-Amino-2-oxohexanoate + D-Amino acid (R02851, EC 2.6.1.21). Catalysed by D-alanine transaminase: RSPPHO_01216.
- L-Serine <=> O-Acetyl-L-serine. L-Serine + Acetyl-CoA <=> O-Acetyl-L-serine + CoA (R00586, EC 2.3.1.30). Catalysed by serine O-acetyltransferase: RSPPHO_01575, RSPPHO_02830.
- Hydrogen sulfide + O-Acetyl-L-serine <=> Acetate + L-Cysteine. O-Acetyl-L-serine + Hydrogen sulfide <=> L-Cysteine + Acetate (R00897, EC 2.5.1.47). Catalysed by cysteine synthase: RSPPHO_00129.
- L-Serine <=> 5,10-Methylenetetrahydromethanopterin. L-Serine + 5,6,7,8-Tetrahydromethanopterin <=> 5,10-Methylenetetrahydromethanopterin + Glycine + H2O (R09099, EC 2.1.2.1). Catalysed by glycine hydroxymethyltransferase: glyA2.
- 2-Phospho-D-glycerate <=> 3-Phospho-D-glycerate (R01518, EC 5.4.2.12). Catalysed by 2,3-bisphosphoglycerate-independent phosphoglycerate mutase: RSPPHO_02063.
- alpha-D-Glucose 6-phosphate <=> beta-D-Fructose 6-phosphate (R02740, EC 5.3.1.9). Catalysed by glucose-6-phosphate isomerase: pgi.
- 3-Fumarylpyruvate <=> Fumarate + Pyruvate. 3-Fumarylpyruvate + H2O <=> Fumarate + Pyruvate (R01085, EC 3.7.1.20). Catalysed by fumarylpyruvate hydrolase: RSPPHO_01131.
- 4-Hydroxybenzoate <=> Phenol. 4-Hydroxybenzoate <=> Phenol + CO2 (R01238, EC 4.1.1.61). Catalysed by flavin prenyltransferase: RSPPHO_01912.
- Methylamine <=> N-Methyl-L-glutamate. Methylamine + L-Glutamate <=> Ammonia + N-Methyl-L-glutamate (R01586, EC 2.1.1.21). Catalysed by methylamine---glutamate N-methyltransferase subunit A: RSPPHO_02177; methylamine---glutamate N-methyltransferase subunit C: RSPPHO_02178.
- N-Methyl-L-glutamate <=> Formaldehyde. N-Methyl-L-glutamate + Acceptor + H2O <=> L-Glutamate + Formaldehyde + Reduced acceptor (R00609, EC 1.5.99.5). Catalysed by methylglutamate dehydrogenase subunit A: thiO (RSPPHO_02937).
- Coenzyme F420 <=> Reduced coenzyme F420. Coenzyme F420 + Hydrogen <=> Reduced coenzyme F420 (R03025, EC 1.12.98.1). Catalysed by coenzyme F420 hydrogenase subunit beta: frhB (RSPPHO_01934).
- L-Aspartate 4-semialdehyde <=> (2S,4S)-4-Hydroxy-2,3,4,5-tetrahydrodipicolinate. L-Aspartate 4-semialdehyde + Pyruvate <=> (2S,4S)-4-Hydroxy-2,3,4,5-tetrahydrodipicolinate + H2O (R10147, EC 4.3.3.7). Catalysed by 4-hydroxy-tetrahydrodipicolinate synthase: RSPPHO_00734.
- 3-Hydroxypimeloyl-CoA <=> 3-Oxopimeloyl-CoA. 3-Hydroxypimeloyl-CoA + NAD+ <=> 3-Oxopimeloyl-CoA + NADH + H+ (R05305, EC 1.1.1.35). Catalysed by 3-hydroxyacyl-CoA dehydrogenase: RSPPHO_02811.
- 3-Oxopimeloyl-CoA <=> Glutaryl-CoA. 3-Oxopimeloyl-CoA + CoA <=> Glutaryl-CoA + Acetyl-CoA (R05586, EC 2.3.1.16). Catalysed by acetyl-CoA acyltransferase: RSPPHO_02813.
- Urea <=> HCO3- + Ammonia. Urea + 2 H2O <=> HCO3- + 2 Ammonia (R13420, EC 3.5.1.5). Catalysed by urease subunit alpha: ureC (RSPPHO_01567); urease subunit beta: ureB (RSPPHO_01566); urease subunit gamma: ureA (RSPPHO_01565).
- Ammonia <=> L-Glutamine. ATP + L-Glutamate + Ammonia <=> ADP + Orthophosphate + L-Glutamine (R00253, EC 6.3.1.2). Catalysed by glutamine synthetase: puuA (RSPPHO_01856), glnA1 (RSPPHO_02176), RSPPHO_03017, glnA2 (RSPPHO_03033).
- 3'-Phosphoadenylyl sulfate <=> Adenylyl sulfate. 3'-Phosphoadenylyl sulfate + H2O <=> Adenylyl sulfate + Orthophosphate (R00508, EC 3.1.3.7). Catalysed by 3'(2'), 5'-bisphosphate nucleotidase: RSPPHO_01742.
- O-Succinyl-L-homoserine + Hydrogen sulfide <=> L-Homocysteine + Succinate (R01288, EC 2.5.1.48, 2.5.1.-). Catalysed by cystathionine gamma-synthase: RSPPHO_00866; O-succinylhomoserine sulfhydrylase: RSPPHO_00479.
- Hydrogen sulfide <=> Polysulfide. n Hydrogen sulfide + n Quinone <=> Polysulfide + n Hydroquinone (R10152, EC 1.8.5.4). Catalysed by sulfide:quinone oxidoreductase: RSPPHO_00382.
- Nitrogen <=> Ammonia. 16 ATP + Nitrogen + 8 Reduced ferredoxin + 8 H+ + 16 H2O <=> 16 Orthophosphate + 16 ADP + 8 Oxidized ferredoxin + 2 Ammonia + Hydrogen (R05185, EC 1.18.6.1). Catalysed by nitrogenase delta subunit: RSPPHO_00488; nitrogenase molybdenum-iron protein alpha chain: RSPPHO_00489, RSPPHO_02583, RSPPHO_03137; nitrogenase molybdenum-iron protein beta chain: RSPPHO_00487, RSPPHO_02582, RSPPHO_03136.
- Thiosulfate <=> Sulfite. Thiosulfate + Cyanide ion <=> Sulfite + Thiocyanate (R01931, EC 2.8.1.1). Catalysed by thiosulfate/3-mercaptopyruvate sulfurtransferase: RSPPHO_00130.
- D-Glucose 1-phosphate <=> UDP-glucose. UTP + D-Glucose 1-phosphate <=> Diphosphate + UDP-glucose (R00289, EC 2.7.7.9). Catalysed by UTP--glucose-1-phosphate uridylyltransferase: RSPPHO_00814.
- UDP-glucose <=> UDP-glucuronate. UDP-glucose + H2O + 2 NAD+ <=> UDP-glucuronate + 2 NADH + 2 H+ (R00286, EC 1.1.1.22). Catalysed by UDPglucose 6-dehydrogenase: RSPPHO_00815.
- O-Phospho-L-serine <=> L-Serine. O-Phospho-L-serine + H2O <=> L-Serine + Orthophosphate (R00582, EC 3.1.3.3). Catalysed by phosphoserine phosphatase: RSPPHO_03179.
- Ethanol <=> Acetaldehyde. Ethanol + NAD+ <=> Acetaldehyde + NADH + H+ (R00754, EC 1.1.1.1). Catalysed by alcohol dehydrogenase: r-adh (RSPPHO_01356).
- D-Fructose 1-phosphate <=> Glycerone phosphate. D-Fructose 1-phosphate <=> Glycerone phosphate + D-Glyceraldehyde (R02568, EC 4.1.2.13). Catalysed by fructose-bisphosphate aldolase, class II: RSPPHO_01454, cbbA.
- alpha-D-Glucose <=> beta-D-Glucose (R01602, EC 5.1.3.3). Catalysed by aldose 1-epimerase: RSPPHO_03134.
- beta-D-Glucose <=> beta-D-Glucose 6-phosphate. ATP + beta-D-Glucose <=> ADP + beta-D-Glucose 6-phosphate (R01600, EC 2.7.1.2). Catalysed by glucokinase: RSPPHO_02789.
- alpha-D-Glucose <=> alpha-D-Glucose 6-phosphate. ATP + alpha-D-Glucose <=> ADP + alpha-D-Glucose 6-phosphate (R01786, EC 2.7.1.2). Catalysed by glucokinase: RSPPHO_02789.
- D-Glucose 1-phosphate <=> alpha-D-Glucose 6-phosphate (R00959, EC 5.4.2.2). Catalysed by phosphoglucomutase: RSPPHO_00816.
- Benzoyl phosphate <=> Benzoate. Benzoyl phosphate + H2O <=> Benzoate + Orthophosphate (R01421, EC 3.6.1.7). Catalysed by acylphosphatase: acyP (RSPPHO_01273).
- L-Homoserine <=> O-Phospho-L-homoserine. ATP + L-Homoserine <=> ADP + O-Phospho-L-homoserine (R01771, EC 2.7.1.39). Catalysed by homoserine kinase type II: thrB (RSPPHO_02684).
- O-Phospho-L-homoserine <=> L-Threonine. O-Phospho-L-homoserine + H2O <=> L-Threonine + Orthophosphate (R01466, EC 4.2.3.1). Catalysed by threonine synthase: RSPPHO_00738.
- L-Homoserine <=> L-Aspartate 4-semialdehyde. L-Homoserine + NAD+ <=> L-Aspartate 4-semialdehyde + NADH + H+ (R01773, EC 1.1.1.3). Catalysed by homoserine dehydrogenase: RSPPHO_01286.
- L-Homoserine <=> L-Aspartate 4-semialdehyde. L-Homoserine + NADP+ <=> L-Aspartate 4-semialdehyde + NADPH + H+ (R01775, EC 1.1.1.3). Catalysed by homoserine dehydrogenase: RSPPHO_01286.
- L-Homoserine <=> O-Succinyl-L-homoserine. Succinyl-CoA + L-Homoserine <=> CoA + O-Succinyl-L-homoserine (R01777, EC 2.3.1.46). Catalysed by homoserine O-acetyltransferase/O-succinyltransferase: metX (RSPPHO_01415); homoserine O-succinyltransferase/O-acetyltransferase: RSPPHO_03163.
- N-Succinyl-LL-2,6-diaminoheptanedioate <=> LL-2,6-Diaminoheptanedioate. N-Succinyl-LL-2,6-diaminoheptanedioate + H2O <=> Succinate + LL-2,6-Diaminoheptanedioate (R02734, EC 3.5.1.18). Catalysed by succinyl-diaminopimelate desuccinylase: dapE (RSPPHO_00845).
- LL-2,6-Diaminoheptanedioate <=> meso-2,6-Diaminoheptanedioate (R02735, EC 5.1.1.7). Catalysed by diaminopimelate epimerase: RSPPHO_01728.
- meso-2,6-Diaminoheptanedioate <=> L-Lysine. meso-2,6-Diaminoheptanedioate <=> L-Lysine + CO2 (R00451, EC 4.1.1.20). Catalysed by diaminopimelate decarboxylase: RSPPHO_01503.
- D-Fructose <=> D-Fructose 1-phosphate. Protein N(pi)-phospho-L-histidine + D-Fructose <=> Protein histidine + D-Fructose 1-phosphate (R03232, EC 2.7.1.202). Catalysed by fructose PTS system EIIBC or EIIC component: RSPPHO_01704.
- D-Allose 6-phosphate <=> D-Allulose 6-phosphate (R09030, EC 5.3.1.6). Catalysed by ribose 5-phosphate isomerase B: RSPPHO_02037.
- 3-Hydroxy-3-(4-methylpent-3-en-1-yl)glutaryl-CoA <=> 7-Methyl-3-oxo-6-octenoyl-CoA. 3-Hydroxy-3-(4-methylpent-3-en-1-yl)glutaryl-CoA <=> 7-Methyl-3-oxo-6-octenoyl-CoA + Acetate (R08090, EC 4.1.3.4). Catalysed by hydroxymethylglutaryl-CoA lyase: RSPPHO_00166.
- 7-Methyl-3-oxo-6-octenoyl-CoA <=> 5-Methylhex-4-enoyl-CoA + Acetyl-CoA. 7-Methyl-3-oxo-6-octenoyl-CoA + CoA <=> 5-Methylhex-4-enoyl-CoA + Acetyl-CoA (R08091, EC 2.3.1.16). Catalysed by acetyl-CoA acyltransferase: RSPPHO_02813.
- (2E)-5-Methylhexa-2,4-dienoyl-CoA <=> 3-Hydroxy-5-methylhex-4-enoyl-CoA. (2E)-5-Methylhexa-2,4-dienoyl-CoA + H2O <=> 3-Hydroxy-5-methylhex-4-enoyl-CoA (R08093, EC 4.2.1.17). Catalysed by enoyl-CoA hydratase: RSPPHO_01357.
- 5-Methyl-3-oxo-4-hexenoyl-CoA <=> 3-Methylcrotonyl-CoA. 5-Methyl-3-oxo-4-hexenoyl-CoA + CoA <=> 3-Methylcrotonyl-CoA + Acetyl-CoA (R08095, EC 2.3.1.16). Catalysed by acetyl-CoA acyltransferase: RSPPHO_02813.
- 2-Aminoethylphosphonate <=> Phosphonoacetaldehyde. 2-Aminoethylphosphonate + Pyruvate <=> Phosphonoacetaldehyde + L-Alanine (R04152, EC 2.6.1.37). Catalysed by 2-aminoethylphosphonate-pyruvate transaminase: RSPPHO_02689.
- O-Phospho-L-serine <=> 3-Phosphonooxypyruvate. O-Phospho-L-serine + 2-Oxoglutarate <=> 3-Phosphonooxypyruvate + L-Glutamate (R04173, EC 2.6.1.52). Catalysed by phosphoserine aminotransferase: RSPPHO_02022.
- 2,3,4,5-Tetrahydrodipicolinate <=> (2S,4S)-4-Hydroxy-2,3,4,5-tetrahydrodipicolinate. 2,3,4,5-Tetrahydrodipicolinate + NAD+ + H2O <=> (2S,4S)-4-Hydroxy-2,3,4,5-tetrahydrodipicolinate + NADH + H+ (R04198, EC 1.17.1.8). Catalysed by 4-hydroxy-tetrahydrodipicolinate reductase: RSPPHO_02376.
- 2,3,4,5-Tetrahydrodipicolinate <=> (2S,4S)-4-Hydroxy-2,3,4,5-tetrahydrodipicolinate. 2,3,4,5-Tetrahydrodipicolinate + NADP+ + H2O <=> (2S,4S)-4-Hydroxy-2,3,4,5-tetrahydrodipicolinate + NADPH + H+ (R04199, EC 1.17.1.8). Catalysed by 4-hydroxy-tetrahydrodipicolinate reductase: RSPPHO_02376.
- 2,3,4,5-Tetrahydrodipicolinate <=> N-Succinyl-2-L-amino-6-oxoheptanedioate. Succinyl-CoA + 2,3,4,5-Tetrahydrodipicolinate + H2O <=> CoA + N-Succinyl-2-L-amino-6-oxoheptanedioate (R04365, EC 2.3.1.117). Catalysed by 2,3,4,5-tetrahydropyridine-2,6-dicarboxylate N-succinyltransferase: dapD (RSPPHO_00847).
- N-Succinyl-LL-2,6-diaminoheptanedioate <=> N-Succinyl-2-L-amino-6-oxoheptanedioate. N-Succinyl-LL-2,6-diaminoheptanedioate + 2-Oxoglutarate <=> N-Succinyl-2-L-amino-6-oxoheptanedioate + L-Glutamate (R04475, EC 2.6.1.17). Catalysed by acetylornithine/N-succinyldiaminopimelate aminotransferase: RSPPHO_03099; N-succinyldiaminopimelate aminotransferase: RSPPHO_03035.
- trans-3-Chloro-2-propene-1-ol <=> trans-3-Chloroallyl aldehyde. trans-3-Chloro-2-propene-1-ol + NAD+ <=> trans-3-Chloroallyl aldehyde + NADH + H+ (R05233, EC 1.1.1.1). Catalysed by alcohol dehydrogenase: r-adh.
- cis-3-Chloro-2-propene-1-ol <=> cis-3-Chloroallyl aldehyde. cis-3-Chloro-2-propene-1-ol + NAD+ <=> cis-3-Chloroallyl aldehyde + NADH + H+ (R05234, EC 1.1.1.1). Catalysed by alcohol dehydrogenase: r-adh.
- Benzoylacetyl-CoA <=> Benzoyl-CoA. Benzoylacetyl-CoA + CoA <=> Benzoyl-CoA + Acetyl-CoA (R05506, EC 2.3.1.16). Catalysed by acetyl-CoA acyltransferase: RSPPHO_02813.
- Ferulate <=> Feruloyl-CoA. Ferulate + CoA + ATP <=> Feruloyl-CoA + Products of ATP breakdown (R05744, EC 6.2.1.34). Catalysed by trans-feruloyl-CoA synthase: RSPPHO_02616.
- 1-Hydroxymethylnaphthalene <=> 1-Naphthaldehyde. 1-Hydroxymethylnaphthalene + NAD+ <=> 1-Naphthaldehyde + NADH + H+ (R06917, EC 1.1.1.1). Catalysed by alcohol dehydrogenase: r-adh.
- (2-Naphthyl)methanol <=> 2-Naphthaldehyde. (2-Naphthyl)methanol + NAD+ <=> 2-Naphthaldehyde + NADH + H+ (R06927, EC 1.1.1.1). Catalysed by alcohol dehydrogenase: r-adh.
- Phenylacetonitrile <=> Phenylacetic acid. Phenylacetonitrile + 2 H2O <=> Phenylacetic acid + Ammonia (R07855, EC 3.5.5.1). Catalysed by nitrilase: RSPPHO_00353.
- Benzonitrile <=> Benzoate. Benzonitrile + 2 H2O <=> Benzoate + Ammonia (R05591, EC 3.5.5.1). Catalysed by nitrilase: RSPPHO_00353.
- Trinitrotoluene <=> 4-Hydroxylamino-2,6-dinitrotoluene. Trinitrotoluene + 2 NADPH + 2 H+ <=> 4-Hydroxylamino-2,6-dinitrotoluene + 2 NADP+ + H2O (R08014, EC 1.-.-.-). Catalysed by N-ethylmaleimide reductase: morB (RSPPHO_02222).
- 2,4-Diamino-6-nitrotoluene <=> 2,4-Diamino-6-hydroxylaminotoluene (R08034, EC 1.12.99.6). Catalysed by hydrogenase large subunit: RSPPHO_00276; hydrogenase small subunit: RSPPHO_00277.
- Trinitrotoluene <=> 4-Hydroxylamino-2,6-dinitrotoluene. Trinitrotoluene + 2 NADH + 2 H+ <=> 4-Hydroxylamino-2,6-dinitrotoluene + 2 NAD+ + H2O (R08017, EC 1.-.-.-). Catalysed by N-ethylmaleimide reductase: morB.
- Trinitrotoluene <=> 2-Hydroxylamino-4,6-dinitrotoluene. Trinitrotoluene + 2 NADH + 2 H+ <=> 2-Hydroxylamino-4,6-dinitrotoluene + 2 NAD+ + H2O (R08042, EC 1.-.-.-). Catalysed by N-ethylmaleimide reductase: morB.
- Links (R)-(+)-Citronellal and Citronellate. (R)-(+)-Citronellal + NAD+ + H2O <=> Citronellate + NADH + H+ (R08087, EC 1.2.1.-). Catalysed by citronellol/citronellal dehydrogenase: RSPPHO_00888.
- Links (S)-(-)-Citronellal and Citronellate. (S)-(-)-Citronellal + NAD+ + H2O <=> Citronellate + NADH + H+ (R08096, EC 1.2.1.-). Catalysed by citronellol/citronellal dehydrogenase: RSPPHO_00888.
- Links beta-Citronellol and (R)-(+)-Citronellal. beta-Citronellol + NAD+ <=> (R)-(+)-Citronellal + NADH + H+ (R10125, EC 1.1.1.-). Catalysed by citronellol/citronellal dehydrogenase: RSPPHO_00888.
- Links (-)-Citronellol and (S)-(-)-Citronellal. (-)-Citronellol + NAD+ <=> (S)-(-)-Citronellal + NADH + H+ (R10126, EC 1.1.1.-). Catalysed by citronellol/citronellal dehydrogenase: RSPPHO_00888.
- Oxamate <=> Ammonia + Oxalate. Oxamate + H2O <=> Oxalate + Ammonia (R11617, EC 3.5.1.126). Catalysed by oxamate amidohydrolase: RSPPHO_02719.
- 3,24-Dioxocholest-4-en-26-oyl-CoA <=> 3-Oxochol-4-en-24-oyl-CoA. 3,24-Dioxocholest-4-en-26-oyl-CoA + CoA <=> 3-Oxochol-4-en-24-oyl-CoA + Propanoyl-CoA (R13467, EC 2.3.1.16). Catalysed by acetyl-CoA acyltransferase: RSPPHO_02813.
- 3,22-Dioxochol-4-en-24-oyl-CoA <=> 3-Oxopregnene-20-carboxyl-CoA. 3,22-Dioxochol-4-en-24-oyl-CoA + CoA <=> 3-Oxopregnene-20-carboxyl-CoA + Acetyl-CoA (R13471, EC 2.3.1.16). Catalysed by acetyl-CoA acyltransferase: RSPPHO_02813.
- 3-[(3aS,4S,5R,7aS)-5-Hydroxy-7a-methyl-1-oxooctahydro-1H-inden-4-yl]-3-oxopropanoyl-CoA <=> (3aS,4S,5R,7aS)-5-Hydroxy-7a-methyl-1-oxooctahydro-1H-indene-4-carboxyl-CoA + Acetyl-CoA. 3-[(3aS,4S,5R,7aS)-5-Hydroxy-7a-methyl-1-oxooctahydro-1H-inden-4-yl]-3-oxopropanoyl-CoA + CoA <=> (3aS,4S,5R,7aS)-5-Hydroxy-7a-methyl-1-oxooctahydro-1H-indene-4-carboxyl-CoA + Acetyl-CoA (R13479, EC 2.3.1.16). Catalysed by acetyl-CoA acyltransferase: RSPPHO_02813.
- 9-Carboxy-6-methyl-3,7-dioxononanoyl-CoA <=> 7-Carboxy-4-methyl-5-oxoheptanoyl-CoA. 9-Carboxy-6-methyl-3,7-dioxononanoyl-CoA + CoA <=> 7-Carboxy-4-methyl-5-oxoheptanoyl-CoA + Acetyl-CoA (R13483, EC 2.3.1.16). Catalysed by acetyl-CoA acyltransferase: RSPPHO_02813.

Other genes on the map
- RSPPHO_02617: Enoyl-CoA hydratase\/carnithine racemase [K18383; EC 4.1.2.61]

This pathway is Microbial metabolism in diverse environments - Pararhodospirillum photometricum.
KEGG pathway rpm01120

Modules complete in this genome
- Pentose phosphate pathway, non-oxidative phase, fructose-6P => ribose-5P (M00007)
- CAM (Crassulacean acid metabolism), dark (M00168)
- Reductive pentose phosphate cycle (Calvin cycle) (M00165)
- CAM (Crassulacean acid metabolism), light (M00169)
- Methylcitrate cycle (M00982)

Related pathways
- Glycolysis / Gluconeogenesis; Citrate cycle (TCA cycle); Pentose phosphate pathway; Fructose and mannose metabolism; Ascorbate and aldarate metabolism; Purine metabolism; Glycine, serine and threonine metabolism; Lysine biosynthesis; Lysine degradation; Tyrosine metabolism; Phenylalanine metabolism; Benzoate degradation; Phosphonate and phosphinate metabolism; Inositol phosphate metabolism; Pyruvate metabolism; Chloroalkane and chloroalkene degradation; Naphthalene degradation; Aminobenzoate degradation; Glyoxylate and dicarboxylate metabolism; Nitrotoluene degradation; Methane metabolism; Vitamin B6 metabolism; Nicotinate and nicotinamide metabolism; Pinene, camphor and geraniol degradation; Nitrogen metabolism; Sulfur metabolism
